One subsystem of The Consensus Genome-Scale Metabolic Model of Yeast (hongzhonglu/digital_cell_course), a genome-scale metabolic model of Saccharomyces cerevisiae S288C: 140 reactions and 15 genes.

reaction | equation | compartment | EC | gene rule | PMID
4PP-IP5 depyrophosphorylation to IP6 | 4-diphospho-1D-myo-inositol pentakisphosphate + H2O => H+ + myo-inositol hexakisphosphate + phosphate | cytoplasm | 2.7.4.21, 2.7.4.24, 3.6.1.52, 3.6.1.60 | VIP1 [YLR410W] or DDP1 [YOR163W] | 17412958
5-diphosphoinositol-1,2,3,4,6-pentakisphosphate diphosphohydrolase | 5-diphospho-1D-myo-inositol pentakisphosphate + H2O => H+ + myo-inositol hexakisphosphate + phosphate | cytoplasm | 3.6.1.52, 3.6.1.60 | DDP1 [YOR163W] | 10419486
5PP-IP5 pyrophosphorylation to 4,5-PP2-IP4 | 5-diphospho-1D-myo-inositol pentakisphosphate + 2 H+ + phosphate <=> 4,5-bis(diphospho)-1D-myo-inositol tetrakisphosphate + H2O | cytoplasm | 2.7.4.21, 2.7.4.24 | VIP1 [YLR410W] | 17412958
5PP-IP5 pyrophosphorylation to 5,6-PP2-IP4 | 5-diphospho-1D-myo-inositol pentakisphosphate + 2 H+ + phosphate <=> 5,6-bis(diphospho)-1D-myo-inositol tetrakisphosphate + H2O | cytoplasm | 2.7.4.21, 2.7.4.24 | VIP1 [YLR410W] | 17412958
diphosphoinositol-1,3,4,6-tetrakisphosphate diphosphohydrolase | 5,6-bis(diphospho)-1D-myo-inositol tetrakisphosphate + 3 H2O => 3 H+ + myo-inositol 1,3,4,5,6-pentakisphosphate + 3 phosphate | cytoplasm | 3.6.1.52, 3.6.1.60 | DDP1 [YOR163W] | 10419486
6PP-IP5 depyrophosphorylation to IP6 | 6-diphospho-1D-myo-inositol pentakisphosphate + H2O => H+ + myo-inositol hexakisphosphate + phosphate | cytoplasm | 2.7.4.21, 2.7.4.24, 3.6.1.52, 3.6.1.60 | VIP1 [YLR410W] or DDP1 [YOR163W] | 17412958
inositol-1,4,5-triphosphate 6-kinase, nucleus | 1D-myo-inositol 1,4,5-trisphosphate + ATP => 1D-myo-inositol 1,4,5,6-tetrakisphosphate + ADP + H+ | nucleus | 2.7.1.151 | ARG82 [YDR173C] | 11956213
inositol-1,4,5,6- tetrakisphosphate 3-kinase, nucleus | 1D-myo-inositol 1,4,5,6-tetrakisphosphate + ATP => ADP + H+ + myo-inositol 1,3,4,5,6-pentakisphosphate | nucleus | 2.7.1.151 | ARG82 [YDR173C] | 11956213
inositol-1,4,5-trisphosphate 3-kinase, nucleus | 1D-myo-inositol 1,4,5-trisphosphate + ATP => 1D-myo-inositol 1,3,4,5-tetrakisphosphate + ADP + H+ | nucleus | 2.7.1.151 | ARG82 [YDR173C] | 11956213
inositol-1,3,4,5-triphosphate 6-kinase, nucleus | 1D-myo-inositol 1,3,4,5-tetrakisphosphate + ATP => ADP + H+ + myo-inositol 1,3,4,5,6-pentakisphosphate | nucleus | 2.7.1.151 | ARG82 [YDR173C] | 11956213
myo-inositol-1-phosphate synthase | D-glucose 6-phosphate => 1D-myo-inositol 1-phosphate | cytoplasm | 5.5.1.4 | INO1 [YJL153C] | -
myo-inositol 1-phosphatase | 1D-myo-inositol 1-phosphate + H2O => myo-inositol + phosphate | cytoplasm | 3.1.3.25 | INM2 [YDR287W] or INM1 [YHR046C] | 10844654
PI synthase (1-16:0, 2-16:1), ER membrane | CDP-diacylglycerol (1-16:0, 2-16:1) + myo-inositol => 2 H+ + CMP + 1-phosphatidyl-1D-myo-inositol (1-16:0, 2-16:1) | endoplasmic reticulum membrane | 2.7.8.11 | PIS1 [YPR113W] | 22345606
PI synthase (1-16:1, 2-16:1), ER membrane | CDP-diacylglycerol (1-16:1, 2-16:1) + myo-inositol => 2 H+ + CMP + 1-phosphatidyl-1D-myo-inositol (1-16:1, 2-16:1) | endoplasmic reticulum membrane | 2.7.8.11 | PIS1 [YPR113W] | 22345606
PI synthase (1-18:0, 2-16:1), ER membrane | CDP-diacylglycerol (1-18:0, 2-16:1) + myo-inositol => 2 H+ + CMP + 1-phosphatidyl-1D-myo-inositol (1-18:0, 2-16:1) | endoplasmic reticulum membrane | 2.7.8.11 | PIS1 [YPR113W] | 22345606
PI synthase (1-18:1, 2-16:1), ER membrane | CDP-diacylglycerol (1-18:1, 2-16:1) + myo-inositol => 2 H+ + CMP + 1-phosphatidyl-1D-myo-inositol (1-18:1, 2-16:1) | endoplasmic reticulum membrane | 2.7.8.11 | PIS1 [YPR113W] | 22345606
PI synthase (1-16:0, 2-18:1), ER membrane | CDP-diacylglycerol (1-16:0, 2-18:1) + myo-inositol => 2 H+ + CMP + 1-phosphatidyl-1D-myo-inositol (1-16:0, 2-18:1) | endoplasmic reticulum membrane | 2.7.8.11 | PIS1 [YPR113W] | 22345606
PI synthase (1-16:1, 2-18:1), ER membrane | CDP-diacylglycerol (1-16:1, 2-18:1) + myo-inositol => 2 H+ + CMP + 1-phosphatidyl-1D-myo-inositol (1-16:1, 2-18:1) | endoplasmic reticulum membrane | 2.7.8.11 | PIS1 [YPR113W] | 22345606
PI synthase (1-18:0, 2-18:1), ER membrane | CDP-diacylglycerol (1-18:0, 2-18:1) + myo-inositol => 2 H+ + CMP + 1-phosphatidyl-1D-myo-inositol (1-18:0, 2-18:1) | endoplasmic reticulum membrane | 2.7.8.11 | PIS1 [YPR113W] | 22345606
PI synthase (1-18:1, 2-18:1), ER membrane | CDP-diacylglycerol (1-18:1, 2-18:1) + myo-inositol => 2 H+ + CMP + 1-phosphatidyl-1D-myo-inositol (1-18:1, 2-18:1) | endoplasmic reticulum membrane | 2.7.8.11 | PIS1 [YPR113W] | 22345606
PI 4-P 5-kinase (1-16:0, 2-16:1), nucleus | ATP + H+ + 1-phosphatidyl-1D-myo-inositol 4-phosphate (1-16:0, 2-16:1) => ADP + 1-phosphatidyl-1D-myo-inositol 4,5-bisphosphate (1-16:0, 2-16:1) | nucleus | 2.7.1.68 | MSS4 [YDR208W] | 22345606
PI 4-P 5-kinase (1-16:1, 2-16:1), nucleus | ATP + H+ + 1-phosphatidyl-1D-myo-inositol 4-phosphate (1-16:1, 2-16:1) => ADP + 1-phosphatidyl-1D-myo-inositol 4,5-bisphosphate (1-16:1, 2-16:1) | nucleus | 2.7.1.68 | MSS4 [YDR208W] | 22345606
PI 4-P 5-kinase (1-18:0, 2-16:1), nucleus | ATP + H+ + 1-phosphatidyl-1D-myo-inositol 4-phosphate (1-18:0, 2-16:1) => ADP + 1-phosphatidyl-1D-myo-inositol 4,5-bisphosphate (1-18:0, 2-16:1) | nucleus | 2.7.1.68 | MSS4 [YDR208W] | 22345606
PI 4-P 5-kinase (1-18:1, 2-16:1), nucleus | ATP + H+ + 1-phosphatidyl-1D-myo-inositol 4-phosphate (1-18:1, 2-16:1) => ADP + 1-phosphatidyl-1D-myo-inositol 4,5-bisphosphate (1-18:1, 2-16:1) | nucleus | 2.7.1.68 | MSS4 [YDR208W] | 22345606
PI 4-P 5-kinase (1-16:0, 2-18:1), nucleus | ATP + H+ + 1-phosphatidyl-1D-myo-inositol 4-phosphate (1-16:0, 2-18:1) => ADP + 1-phosphatidyl-1D-myo-inositol 4,5-bisphosphate (1-16:0, 2-18:1) | nucleus | 2.7.1.68 | MSS4 [YDR208W] | 22345606
PI 4-P 5-kinase (1-16:1, 2-18:1), nucleus | ATP + H+ + 1-phosphatidyl-1D-myo-inositol 4-phosphate (1-16:1, 2-18:1) => ADP + 1-phosphatidyl-1D-myo-inositol 4,5-bisphosphate (1-16:1, 2-18:1) | nucleus | 2.7.1.68 | MSS4 [YDR208W] | 22345606
PI 4-P 5-kinase (1-18:0, 2-18:1), nucleus | ATP + H+ + 1-phosphatidyl-1D-myo-inositol 4-phosphate (1-18:0, 2-18:1) => ADP + 1-phosphatidyl-1D-myo-inositol 4,5-bisphosphate (1-18:0, 2-18:1) | nucleus | 2.7.1.68 | MSS4 [YDR208W] | 22345606
PI 4-P 5-kinase (1-18:1, 2-18:1), nucleus | ATP + H+ + 1-phosphatidyl-1D-myo-inositol 4-phosphate (1-18:1, 2-18:1) => ADP + 1-phosphatidyl-1D-myo-inositol 4,5-bisphosphate (1-18:1, 2-18:1) | nucleus | 2.7.1.68 | MSS4 [YDR208W] | 22345606
PI 3-P phosphatase (1-16:0, 2-16:1), ER membrane | H2O + 1-phosphatidyl-1D-myo-inositol 3-phosphate (1-16:0, 2-16:1) => 2 H+ + phosphate + 1-phosphatidyl-1D-myo-inositol (1-16:0, 2-16:1) | endoplasmic reticulum membrane | 3.1.3.- | SAC1 [YKL212W] | 22345606
PI 3-P phosphatase (1-16:1, 2-16:1), ER membrane | H2O + 1-phosphatidyl-1D-myo-inositol 3-phosphate (1-16:1, 2-16:1) => 2 H+ + phosphate + 1-phosphatidyl-1D-myo-inositol (1-16:1, 2-16:1) | endoplasmic reticulum membrane | 3.1.3.- | SAC1 [YKL212W] | 22345606
PI 3-P phosphatase (1-18:0, 2-16:1), ER membrane | H2O + 1-phosphatidyl-1D-myo-inositol 3-phosphate (1-18:0, 2-16:1) => 2 H+ + phosphate + 1-phosphatidyl-1D-myo-inositol (1-18:0, 2-16:1) | endoplasmic reticulum membrane | 3.1.3.- | SAC1 [YKL212W] | 22345606
PI 3-P phosphatase (1-18:1, 2-16:1), ER membrane | H2O + 1-phosphatidyl-1D-myo-inositol 3-phosphate (1-18:1, 2-16:1) => 2 H+ + phosphate + 1-phosphatidyl-1D-myo-inositol (1-18:1, 2-16:1) | endoplasmic reticulum membrane | 3.1.3.- | SAC1 [YKL212W] | 22345606
PI 3-P phosphatase (1-16:0, 2-18:1), ER membrane | H2O + 1-phosphatidyl-1D-myo-inositol 3-phosphate (1-16:0, 2-18:1) => 2 H+ + phosphate + 1-phosphatidyl-1D-myo-inositol (1-16:0, 2-18:1) | endoplasmic reticulum membrane | 3.1.3.- | SAC1 [YKL212W] | 22345606
PI 3-P phosphatase (1-16:1, 2-18:1), ER membrane | H2O + 1-phosphatidyl-1D-myo-inositol 3-phosphate (1-16:1, 2-18:1) => 2 H+ + phosphate + 1-phosphatidyl-1D-myo-inositol (1-16:1, 2-18:1) | endoplasmic reticulum membrane | 3.1.3.- | SAC1 [YKL212W] | 22345606
PI 3-P phosphatase (1-18:0, 2-18:1), ER membrane | H2O + 1-phosphatidyl-1D-myo-inositol 3-phosphate (1-18:0, 2-18:1) => 2 H+ + phosphate + 1-phosphatidyl-1D-myo-inositol (1-18:0, 2-18:1) | endoplasmic reticulum membrane | 3.1.3.- | SAC1 [YKL212W] | 22345606
PI 3-P phosphatase (1-18:1, 2-18:1), ER membrane | H2O + 1-phosphatidyl-1D-myo-inositol 3-phosphate (1-18:1, 2-18:1) => 2 H+ + phosphate + 1-phosphatidyl-1D-myo-inositol (1-18:1, 2-18:1) | endoplasmic reticulum membrane | 3.1.3.- | SAC1 [YKL212W] | 22345606
PI 3-P phosphatase (1-16:0, 2-16:1), Golgi membrane | H2O + 1-phosphatidyl-1D-myo-inositol 3-phosphate (1-16:0, 2-16:1) => phosphate + 2 H+ + 1-phosphatidyl-1D-myo-inositol (1-16:0, 2-16:1) | Golgi membrane | 3.1.3.- | SAC1 [YKL212W] | 22345606
PI 3-P phosphatase (1-16:1, 2-16:1), Golgi membrane | H2O + 1-phosphatidyl-1D-myo-inositol 3-phosphate (1-16:1, 2-16:1) => phosphate + 2 H+ + 1-phosphatidyl-1D-myo-inositol (1-16:1, 2-16:1) | Golgi membrane | 3.1.3.- | SAC1 [YKL212W] | 22345606
PI 3-P phosphatase (1-18:0, 2-16:1), Golgi membrane | H2O + 1-phosphatidyl-1D-myo-inositol 3-phosphate (1-18:0, 2-16:1) => phosphate + 2 H+ + 1-phosphatidyl-1D-myo-inositol (1-18:0, 2-16:1) | Golgi membrane | 3.1.3.- | SAC1 [YKL212W] | 22345606
PI 3-P phosphatase (1-18:1, 2-16:1), Golgi membrane | H2O + 1-phosphatidyl-1D-myo-inositol 3-phosphate (1-18:1, 2-16:1) => phosphate + 2 H+ + 1-phosphatidyl-1D-myo-inositol (1-18:1, 2-16:1) | Golgi membrane | 3.1.3.- | SAC1 [YKL212W] | 22345606
PI 3-P phosphatase (1-16:0, 2-18:1), Golgi membrane | H2O + 1-phosphatidyl-1D-myo-inositol 3-phosphate (1-16:0, 2-18:1) => phosphate + 2 H+ + 1-phosphatidyl-1D-myo-inositol (1-16:0, 2-18:1) | Golgi membrane | 3.1.3.- | SAC1 [YKL212W] | 22345606
PI 3-P phosphatase (1-16:1, 2-18:1), Golgi membrane | H2O + 1-phosphatidyl-1D-myo-inositol 3-phosphate (1-16:1, 2-18:1) => phosphate + 2 H+ + 1-phosphatidyl-1D-myo-inositol (1-16:1, 2-18:1) | Golgi membrane | 3.1.3.- | SAC1 [YKL212W] | 22345606
PI 3-P phosphatase (1-18:0, 2-18:1), Golgi membrane | H2O + 1-phosphatidyl-1D-myo-inositol 3-phosphate (1-18:0, 2-18:1) => phosphate + 2 H+ + 1-phosphatidyl-1D-myo-inositol (1-18:0, 2-18:1) | Golgi membrane | 3.1.3.- | SAC1 [YKL212W] | 22345606
PI 3-P phosphatase (1-18:1, 2-18:1), Golgi membrane | H2O + 1-phosphatidyl-1D-myo-inositol 3-phosphate (1-18:1, 2-18:1) => phosphate + 2 H+ + 1-phosphatidyl-1D-myo-inositol (1-18:1, 2-18:1) | Golgi membrane | 3.1.3.- | SAC1 [YKL212W] | 22345606
PI 4-P phosphatase (1-16:0, 2-16:1), ER membrane | H2O + 1-phosphatidyl-1D-myo-inositol 4-phosphate (1-16:0, 2-16:1) => 2 H+ + phosphate + 1-phosphatidyl-1D-myo-inositol (1-16:0, 2-16:1) | endoplasmic reticulum membrane | 3.1.3.- | SAC1 [YKL212W] | 22345606
PI 4-P phosphatase (1-16:1, 2-16:1), ER membrane | H2O + 1-phosphatidyl-1D-myo-inositol 4-phosphate (1-16:1, 2-16:1) => 2 H+ + phosphate + 1-phosphatidyl-1D-myo-inositol (1-16:1, 2-16:1) | endoplasmic reticulum membrane | 3.1.3.- | SAC1 [YKL212W] | 22345606
PI 4-P phosphatase (1-18:0, 2-16:1), ER membrane | H2O + 1-phosphatidyl-1D-myo-inositol 4-phosphate (1-18:0, 2-16:1) => 2 H+ + phosphate + 1-phosphatidyl-1D-myo-inositol (1-18:0, 2-16:1) | endoplasmic reticulum membrane | 3.1.3.- | SAC1 [YKL212W] | 22345606
PI 4-P phosphatase (1-18:1, 2-16:1), ER membrane | H2O + 1-phosphatidyl-1D-myo-inositol 4-phosphate (1-18:1, 2-16:1) => 2 H+ + phosphate + 1-phosphatidyl-1D-myo-inositol (1-18:1, 2-16:1) | endoplasmic reticulum membrane | 3.1.3.- | SAC1 [YKL212W] | 22345606
PI 4-P phosphatase (1-16:0, 2-18:1), ER membrane | H2O + 1-phosphatidyl-1D-myo-inositol 4-phosphate (1-16:0, 2-18:1) => 2 H+ + phosphate + 1-phosphatidyl-1D-myo-inositol (1-16:0, 2-18:1) | endoplasmic reticulum membrane | 3.1.3.- | SAC1 [YKL212W] | 22345606
PI 4-P phosphatase (1-16:1, 2-18:1), ER membrane | H2O + 1-phosphatidyl-1D-myo-inositol 4-phosphate (1-16:1, 2-18:1) => 2 H+ + phosphate + 1-phosphatidyl-1D-myo-inositol (1-16:1, 2-18:1) | endoplasmic reticulum membrane | 3.1.3.- | SAC1 [YKL212W] | 22345606
PI 4-P phosphatase (1-18:0, 2-18:1), ER membrane | H2O + 1-phosphatidyl-1D-myo-inositol 4-phosphate (1-18:0, 2-18:1) => 2 H+ + phosphate + 1-phosphatidyl-1D-myo-inositol (1-18:0, 2-18:1) | endoplasmic reticulum membrane | 3.1.3.- | SAC1 [YKL212W] | 22345606
PI 4-P phosphatase (1-18:1, 2-18:1), ER membrane | H2O + 1-phosphatidyl-1D-myo-inositol 4-phosphate (1-18:1, 2-18:1) => 2 H+ + phosphate + 1-phosphatidyl-1D-myo-inositol (1-18:1, 2-18:1) | endoplasmic reticulum membrane | 3.1.3.- | SAC1 [YKL212W] | 22345606
PI 4-P phosphatase (1-16:0, 2-16:1), Golgi membrane | H2O + 1-phosphatidyl-1D-myo-inositol 4-phosphate (1-16:0, 2-16:1) => phosphate + 2 H+ + 1-phosphatidyl-1D-myo-inositol (1-16:0, 2-16:1) | Golgi membrane | 3.1.3.- | SAC1 [YKL212W] | 22345606
PI 4-P phosphatase (1-16:1, 2-16:1), Golgi membrane | H2O + 1-phosphatidyl-1D-myo-inositol 4-phosphate (1-16:1, 2-16:1) => phosphate + 2 H+ + 1-phosphatidyl-1D-myo-inositol (1-16:1, 2-16:1) | Golgi membrane | 3.1.3.- | SAC1 [YKL212W] | 22345606
PI 4-P phosphatase (1-18:0, 2-16:1), Golgi membrane | H2O + 1-phosphatidyl-1D-myo-inositol 4-phosphate (1-18:0, 2-16:1) => phosphate + 2 H+ + 1-phosphatidyl-1D-myo-inositol (1-18:0, 2-16:1) | Golgi membrane | 3.1.3.- | SAC1 [YKL212W] | 22345606
PI 4-P phosphatase (1-18:1, 2-16:1), Golgi membrane | H2O + 1-phosphatidyl-1D-myo-inositol 4-phosphate (1-18:1, 2-16:1) => phosphate + 2 H+ + 1-phosphatidyl-1D-myo-inositol (1-18:1, 2-16:1) | Golgi membrane | 3.1.3.- | SAC1 [YKL212W] | 22345606
PI 4-P phosphatase (1-16:0, 2-18:1), Golgi membrane | H2O + 1-phosphatidyl-1D-myo-inositol 4-phosphate (1-16:0, 2-18:1) => phosphate + 2 H+ + 1-phosphatidyl-1D-myo-inositol (1-16:0, 2-18:1) | Golgi membrane | 3.1.3.- | SAC1 [YKL212W] | 22345606
PI 4-P phosphatase (1-16:1, 2-18:1), Golgi membrane | H2O + 1-phosphatidyl-1D-myo-inositol 4-phosphate (1-16:1, 2-18:1) => phosphate + 2 H+ + 1-phosphatidyl-1D-myo-inositol (1-16:1, 2-18:1) | Golgi membrane | 3.1.3.- | SAC1 [YKL212W] | 22345606
PI 4-P phosphatase (1-18:0, 2-18:1), Golgi membrane | H2O + 1-phosphatidyl-1D-myo-inositol 4-phosphate (1-18:0, 2-18:1) => phosphate + 2 H+ + 1-phosphatidyl-1D-myo-inositol (1-18:0, 2-18:1) | Golgi membrane | 3.1.3.- | SAC1 [YKL212W] | 22345606
PI 4-P phosphatase (1-18:1, 2-18:1), Golgi membrane | H2O + 1-phosphatidyl-1D-myo-inositol 4-phosphate (1-18:1, 2-18:1) => phosphate + 2 H+ + 1-phosphatidyl-1D-myo-inositol (1-18:1, 2-18:1) | Golgi membrane | 3.1.3.- | SAC1 [YKL212W] | 22345606
PI 3,5-P2 phosphatase (1-16:0, 2-16:1), cell envelope | H2O + 1-phosphatidyl-1D-myo-inositol 3,5-bisphosphate (1-16:0, 2-16:1) => 2 H+ + 1-phosphatidyl-1D-myo-inositol 3-phosphate (1-16:0, 2-16:1) + phosphate | cell envelope | 3.1.3.-, 3.1.3.36 | INP52 [YNL106C] or INP53 [YOR109W] | 22345606
PI 3-P phosphatase (1-16:0, 2-16:1), cell envelope | H2O + 1-phosphatidyl-1D-myo-inositol 3-phosphate (1-16:0, 2-16:1) => 2 H+ + 1-phosphatidyl-1D-myo-inositol (1-16:0, 2-16:1) + phosphate | cell envelope | 3.1.3.-, 3.1.3.36 | INP52 [YNL106C] or INP53 [YOR109W] | 22345606
phosphatidylinositol 4-kinase (1-16:0, 2-16:1), cell envelope | H+ + ATP + 1-phosphatidyl-1D-myo-inositol (1-16:0, 2-16:1) => ADP + 1-phosphatidyl-1D-myo-inositol 4-phosphate (1-16:0, 2-16:1) | cell envelope | 2.7.1.67 | LSB6 [YJL100W] or STT4 [YLR305C] | 22345606
PI 4-P 5-kinase (1-16:0, 2-16:1), cell envelope | H+ + ATP + 1-phosphatidyl-1D-myo-inositol 4-phosphate (1-16:0, 2-16:1) => ADP + 1-phosphatidyl-1D-myo-inositol 4,5-bisphosphate (1-16:0, 2-16:1) | cell envelope | 2.7.1.68 | MSS4 [YDR208W] | 22345606
PI 4,5-P2 phosphatase (1-16:0, 2-16:1), cell envelope | 1-phosphatidyl-1D-myo-inositol 4,5-bisphosphate (1-16:0, 2-16:1) + H2O => 2 H+ + 1-phosphatidyl-1D-myo-inositol 4-phosphate (1-16:0, 2-16:1) + phosphate | cell envelope | 3.1.3.-, 3.1.3.36 | INP51 [YIL002C] or INP52 [YNL106C] or INP53 [YOR109W] | 22345606
PI 4-P phosphatase (1-16:0, 2-16:1), cell envelope | 1-phosphatidyl-1D-myo-inositol 4-phosphate (1-16:0, 2-16:1) + H2O => 2 H+ + 1-phosphatidyl-1D-myo-inositol (1-16:0, 2-16:1) + phosphate | cell envelope | 3.1.3.-, 3.1.3.36 | INP52 [YNL106C] or INP53 [YOR109W] | 22345606
PI 3,5-P2 phosphatase (1-16:1, 2-16:1), cell envelope | H2O + 1-phosphatidyl-1D-myo-inositol 3,5-bisphosphate (1-16:1, 2-16:1) => 2 H+ + phosphate + 1-phosphatidyl-1D-myo-inositol 3-phosphate (1-16:1, 2-16:1) | cell envelope | 3.1.3.-, 3.1.3.36 | INP52 [YNL106C] or INP53 [YOR109W] | 22345606
PI 3-P phosphatase (1-16:1, 2-16:1), cell envelope | H2O + 1-phosphatidyl-1D-myo-inositol 3-phosphate (1-16:1, 2-16:1) => 2 H+ + 1-phosphatidyl-1D-myo-inositol (1-16:1, 2-16:1) + phosphate | cell envelope | 3.1.3.-, 3.1.3.36 | INP52 [YNL106C] or INP53 [YOR109W] | 22345606
phosphatidylinositol 4-kinase (1-16:1, 2-16:1), cell envelope | H+ + ATP + 1-phosphatidyl-1D-myo-inositol (1-16:1, 2-16:1) => ADP + 1-phosphatidyl-1D-myo-inositol 4-phosphate (1-16:1, 2-16:1) | cell envelope | 2.7.1.67 | LSB6 [YJL100W] or STT4 [YLR305C] | 22345606
PI 4-P 5-kinase (1-16:1, 2-16:1), cell envelope | H+ + ATP + 1-phosphatidyl-1D-myo-inositol 4-phosphate (1-16:1, 2-16:1) => ADP + 1-phosphatidyl-1D-myo-inositol 4,5-bisphosphate (1-16:1, 2-16:1) | cell envelope | 2.7.1.68 | MSS4 [YDR208W] | 22345606
PI 4,5-P2 phosphatase (1-16:1, 2-16:1), cell envelope | 1-phosphatidyl-1D-myo-inositol 4,5-bisphosphate (1-16:1, 2-16:1) + H2O => 2 H+ + 1-phosphatidyl-1D-myo-inositol 4-phosphate (1-16:1, 2-16:1) + phosphate | cell envelope | 3.1.3.-, 3.1.3.36 | INP51 [YIL002C] or INP52 [YNL106C] or INP53 [YOR109W] | 22345606
PI 4-P phosphatase (1-16:1, 2-16:1), cell envelope | 1-phosphatidyl-1D-myo-inositol 4-phosphate (1-16:1, 2-16:1) + H2O => 2 H+ + 1-phosphatidyl-1D-myo-inositol (1-16:1, 2-16:1) + phosphate | cell envelope | 3.1.3.-, 3.1.3.36 | INP52 [YNL106C] or INP53 [YOR109W] | 22345606
PI 3,5-P2 phosphatase (1-18:0, 2-16:1), cell envelope | H2O + 1-phosphatidyl-1D-myo-inositol 3,5-bisphosphate (1-18:0, 2-16:1) => 2 H+ + phosphate + 1-phosphatidyl-1D-myo-inositol 3-phosphate (1-18:0, 2-16:1) | cell envelope | 3.1.3.-, 3.1.3.36 | INP52 [YNL106C] or INP53 [YOR109W] | 22345606
PI 3-P phosphatase (1-18:0, 2-16:1), cell envelope | H2O + 1-phosphatidyl-1D-myo-inositol 3-phosphate (1-18:0, 2-16:1) => 2 H+ + 1-phosphatidyl-1D-myo-inositol (1-18:0, 2-16:1) + phosphate | cell envelope | 3.1.3.-, 3.1.3.36 | INP52 [YNL106C] or INP53 [YOR109W] | 22345606
phosphatidylinositol 4-kinase (1-18:0, 2-16:1), cell envelope | H+ + ATP + 1-phosphatidyl-1D-myo-inositol (1-18:0, 2-16:1) => ADP + 1-phosphatidyl-1D-myo-inositol 4-phosphate (1-18:0, 2-16:1) | cell envelope | 2.7.1.67 | LSB6 [YJL100W] or STT4 [YLR305C] | 22345606
PI 4-P 5-kinase (1-18:0, 2-16:1), cell envelope | H+ + ATP + 1-phosphatidyl-1D-myo-inositol 4-phosphate (1-18:0, 2-16:1) => ADP + 1-phosphatidyl-1D-myo-inositol 4,5-bisphosphate (1-18:0, 2-16:1) | cell envelope | 2.7.1.68 | MSS4 [YDR208W] | 22345606
PI 4,5-P2 phosphatase (1-18:0, 2-16:1), cell envelope | 1-phosphatidyl-1D-myo-inositol 4,5-bisphosphate (1-18:0, 2-16:1) + H2O => 2 H+ + 1-phosphatidyl-1D-myo-inositol 4-phosphate (1-18:0, 2-16:1) + phosphate | cell envelope | 3.1.3.-, 3.1.3.36 | INP51 [YIL002C] or INP52 [YNL106C] or INP53 [YOR109W] | 22345606
PI 4-P phosphatase (1-18:0, 2-16:1), cell envelope | 1-phosphatidyl-1D-myo-inositol 4-phosphate (1-18:0, 2-16:1) + H2O => 2 H+ + 1-phosphatidyl-1D-myo-inositol (1-18:0, 2-16:1) + phosphate | cell envelope | 3.1.3.-, 3.1.3.36 | INP52 [YNL106C] or INP53 [YOR109W] | 22345606
PI 3,5-P2 phosphatase (1-18:1, 2-16:1), cell envelope | H2O + 1-phosphatidyl-1D-myo-inositol 3,5-bisphosphate (1-18:1, 2-16:1) => 2 H+ + phosphate + 1-phosphatidyl-1D-myo-inositol 3-phosphate (1-18:1, 2-16:1) | cell envelope | 3.1.3.-, 3.1.3.36 | INP52 [YNL106C] or INP53 [YOR109W] | 22345606
PI 3-P phosphatase (1-18:1, 2-16:1), cell envelope | H2O + 1-phosphatidyl-1D-myo-inositol 3-phosphate (1-18:1, 2-16:1) => 2 H+ + 1-phosphatidyl-1D-myo-inositol (1-18:1, 2-16:1) + phosphate | cell envelope | 3.1.3.-, 3.1.3.36 | INP52 [YNL106C] or INP53 [YOR109W] | 22345606
phosphatidylinositol 4-kinase (1-18:1, 2-16:1), cell envelope | H+ + ATP + 1-phosphatidyl-1D-myo-inositol (1-18:1, 2-16:1) => ADP + 1-phosphatidyl-1D-myo-inositol 4-phosphate (1-18:1, 2-16:1) | cell envelope | 2.7.1.67 | LSB6 [YJL100W] or STT4 [YLR305C] | 22345606
PI 4-P 5-kinase (1-18:1, 2-16:1), cell envelope | H+ + ATP + 1-phosphatidyl-1D-myo-inositol 4-phosphate (1-18:1, 2-16:1) => ADP + 1-phosphatidyl-1D-myo-inositol 4,5-bisphosphate (1-18:1, 2-16:1) | cell envelope | 2.7.1.68 | MSS4 [YDR208W] | 22345606
PI 4,5-P2 phosphatase (1-18:1, 2-16:1), cell envelope | 1-phosphatidyl-1D-myo-inositol 4,5-bisphosphate (1-18:1, 2-16:1) + H2O => 2 H+ + 1-phosphatidyl-1D-myo-inositol 4-phosphate (1-18:1, 2-16:1) + phosphate | cell envelope | 3.1.3.-, 3.1.3.36 | INP51 [YIL002C] or INP52 [YNL106C] or INP53 [YOR109W] | 22345606
PI 4-P phosphatase (1-18:1, 2-16:1), cell envelope | 1-phosphatidyl-1D-myo-inositol 4-phosphate (1-18:1, 2-16:1) + H2O => 2 H+ + 1-phosphatidyl-1D-myo-inositol (1-18:1, 2-16:1) + phosphate | cell envelope | 3.1.3.-, 3.1.3.36 | INP52 [YNL106C] or INP53 [YOR109W] | 22345606
PI 3,5-P2 phosphatase (1-16:0, 2-18:1), cell envelope | H2O + 1-phosphatidyl-1D-myo-inositol 3,5-bisphosphate (1-16:0, 2-18:1) => 2 H+ + phosphate + 1-phosphatidyl-1D-myo-inositol 3-phosphate (1-16:0, 2-18:1) | cell envelope | 3.1.3.-, 3.1.3.36 | INP52 [YNL106C] or INP53 [YOR109W] | 22345606
PI 3-P phosphatase (1-16:0, 2-18:1), cell envelope | H2O + 1-phosphatidyl-1D-myo-inositol 3-phosphate (1-16:0, 2-18:1) => 2 H+ + 1-phosphatidyl-1D-myo-inositol (1-16:0, 2-18:1) + phosphate | cell envelope | 3.1.3.-, 3.1.3.36 | INP52 [YNL106C] or INP53 [YOR109W] | 22345606
phosphatidylinositol 4-kinase (1-16:0, 2-18:1), cell envelope | H+ + ATP + 1-phosphatidyl-1D-myo-inositol (1-16:0, 2-18:1) => ADP + 1-phosphatidyl-1D-myo-inositol 4-phosphate (1-16:0, 2-18:1) | cell envelope | 2.7.1.67 | LSB6 [YJL100W] or STT4 [YLR305C] | 22345606
PI 4-P 5-kinase (1-16:0, 2-18:1), cell envelope | H+ + ATP + 1-phosphatidyl-1D-myo-inositol 4-phosphate (1-16:0, 2-18:1) => ADP + 1-phosphatidyl-1D-myo-inositol 4,5-bisphosphate (1-16:0, 2-18:1) | cell envelope | 2.7.1.68 | MSS4 [YDR208W] | 22345606
PI 4,5-P2 phosphatase (1-16:0, 2-18:1), cell envelope | 1-phosphatidyl-1D-myo-inositol 4,5-bisphosphate (1-16:0, 2-18:1) + H2O => 2 H+ + 1-phosphatidyl-1D-myo-inositol 4-phosphate (1-16:0, 2-18:1) + phosphate | cell envelope | 3.1.3.-, 3.1.3.36 | INP51 [YIL002C] or INP52 [YNL106C] or INP53 [YOR109W] | 22345606
PI 4-P phosphatase (1-16:0, 2-18:1), cell envelope | 1-phosphatidyl-1D-myo-inositol 4-phosphate (1-16:0, 2-18:1) + H2O => 2 H+ + 1-phosphatidyl-1D-myo-inositol (1-16:0, 2-18:1) + phosphate | cell envelope | 3.1.3.-, 3.1.3.36 | INP52 [YNL106C] or INP53 [YOR109W] | 22345606
PI 3,5-P2 phosphatase (1-16:1, 2-18:1), cell envelope | H2O + 1-phosphatidyl-1D-myo-inositol 3,5-bisphosphate (1-16:1, 2-18:1) => 2 H+ + phosphate + 1-phosphatidyl-1D-myo-inositol 3-phosphate (1-16:1, 2-18:1) | cell envelope | 3.1.3.-, 3.1.3.36 | INP52 [YNL106C] or INP53 [YOR109W] | 22345606
PI 3-P phosphatase (1-16:1, 2-18:1), cell envelope | H2O + 1-phosphatidyl-1D-myo-inositol 3-phosphate (1-16:1, 2-18:1) => 2 H+ + 1-phosphatidyl-1D-myo-inositol (1-16:1, 2-18:1) + phosphate | cell envelope | 3.1.3.-, 3.1.3.36 | INP52 [YNL106C] or INP53 [YOR109W] | 22345606
phosphatidylinositol 4-kinase (1-16:1, 2-18:1), cell envelope | H+ + ATP + 1-phosphatidyl-1D-myo-inositol (1-16:1, 2-18:1) => ADP + 1-phosphatidyl-1D-myo-inositol 4-phosphate (1-16:1, 2-18:1) | cell envelope | 2.7.1.67 | LSB6 [YJL100W] or STT4 [YLR305C] | 22345606
PI 4-P 5-kinase (1-16:1, 2-18:1), cell envelope | H+ + ATP + 1-phosphatidyl-1D-myo-inositol 4-phosphate (1-16:1, 2-18:1) => ADP + 1-phosphatidyl-1D-myo-inositol 4,5-bisphosphate (1-16:1, 2-18:1) | cell envelope | 2.7.1.68 | MSS4 [YDR208W] | 22345606
PI 4,5-P2 phosphatase (1-16:1, 2-18:1), cell envelope | 1-phosphatidyl-1D-myo-inositol 4,5-bisphosphate (1-16:1, 2-18:1) + H2O => 2 H+ + 1-phosphatidyl-1D-myo-inositol 4-phosphate (1-16:1, 2-18:1) + phosphate | cell envelope | 3.1.3.-, 3.1.3.36 | INP51 [YIL002C] or INP52 [YNL106C] or INP53 [YOR109W] | 22345606
PI 4-P phosphatase (1-16:1, 2-18:1), cell envelope | 1-phosphatidyl-1D-myo-inositol 4-phosphate (1-16:1, 2-18:1) + H2O => 2 H+ + 1-phosphatidyl-1D-myo-inositol (1-16:1, 2-18:1) + phosphate | cell envelope | 3.1.3.-, 3.1.3.36 | INP52 [YNL106C] or INP53 [YOR109W] | 22345606
PI 3,5-P2 phosphatase (1-18:0, 2-18:1), cell envelope | H2O + 1-phosphatidyl-1D-myo-inositol 3,5-bisphosphate (1-18:0, 2-18:1) => 2 H+ + phosphate + 1-phosphatidyl-1D-myo-inositol 3-phosphate (1-18:0, 2-18:1) | cell envelope | 3.1.3.-, 3.1.3.36 | INP52 [YNL106C] or INP53 [YOR109W] | 22345606
PI 3-P phosphatase (1-18:0, 2-18:1), cell envelope | H2O + 1-phosphatidyl-1D-myo-inositol 3-phosphate (1-18:0, 2-18:1) => 2 H+ + 1-phosphatidyl-1D-myo-inositol (1-18:0, 2-18:1) + phosphate | cell envelope | 3.1.3.-, 3.1.3.36 | INP52 [YNL106C] or INP53 [YOR109W] | 22345606
phosphatidylinositol 4-kinase (1-18:0, 2-18:1), cell envelope | H+ + ATP + 1-phosphatidyl-1D-myo-inositol (1-18:0, 2-18:1) => ADP + 1-phosphatidyl-1D-myo-inositol 4-phosphate (1-18:0, 2-18:1) | cell envelope | 2.7.1.67 | LSB6 [YJL100W] or STT4 [YLR305C] | 22345606
PI 4-P 5-kinase (1-18:0, 2-18:1), cell envelope | H+ + ATP + 1-phosphatidyl-1D-myo-inositol 4-phosphate (1-18:0, 2-18:1) => ADP + 1-phosphatidyl-1D-myo-inositol 4,5-bisphosphate (1-18:0, 2-18:1) | cell envelope | 2.7.1.68 | MSS4 [YDR208W] | 22345606
PI 4,5-P2 phosphatase (1-18:0, 2-18:1), cell envelope | 1-phosphatidyl-1D-myo-inositol 4,5-bisphosphate (1-18:0, 2-18:1) + H2O => 2 H+ + 1-phosphatidyl-1D-myo-inositol 4-phosphate (1-18:0, 2-18:1) + phosphate | cell envelope | 3.1.3.-, 3.1.3.36 | INP51 [YIL002C] or INP52 [YNL106C] or INP53 [YOR109W] | 22345606
PI 4-P phosphatase (1-18:0, 2-18:1), cell envelope | 1-phosphatidyl-1D-myo-inositol 4-phosphate (1-18:0, 2-18:1) + H2O => 2 H+ + 1-phosphatidyl-1D-myo-inositol (1-18:0, 2-18:1) + phosphate | cell envelope | 3.1.3.-, 3.1.3.36 | INP52 [YNL106C] or INP53 [YOR109W] | 22345606
PI 3,5-P2 phosphatase (1-18:1, 2-18:1), cell envelope | H2O + 1-phosphatidyl-1D-myo-inositol 3,5-bisphosphate (1-18:1, 2-18:1) => 2 H+ + phosphate + 1-phosphatidyl-1D-myo-inositol 3-phosphate (1-18:1, 2-18:1) | cell envelope | 3.1.3.-, 3.1.3.36 | INP52 [YNL106C] or INP53 [YOR109W] | 22345606
PI 3-P phosphatase (1-18:1, 2-18:1), cell envelope | H2O + 1-phosphatidyl-1D-myo-inositol 3-phosphate (1-18:1, 2-18:1) => 2 H+ + 1-phosphatidyl-1D-myo-inositol (1-18:1, 2-18:1) + phosphate | cell envelope | 3.1.3.-, 3.1.3.36 | INP52 [YNL106C] or INP53 [YOR109W] | 22345606
phosphatidylinositol 4-kinase (1-18:1, 2-18:1), cell envelope | H+ + ATP + 1-phosphatidyl-1D-myo-inositol (1-18:1, 2-18:1) => ADP + 1-phosphatidyl-1D-myo-inositol 4-phosphate (1-18:1, 2-18:1) | cell envelope | 2.7.1.67 | LSB6 [YJL100W] or STT4 [YLR305C] | 22345606
PI 4-P 5-kinase (1-18:1, 2-18:1), cell envelope | H+ + ATP + 1-phosphatidyl-1D-myo-inositol 4-phosphate (1-18:1, 2-18:1) => ADP + 1-phosphatidyl-1D-myo-inositol 4,5-bisphosphate (1-18:1, 2-18:1) | cell envelope | 2.7.1.68 | MSS4 [YDR208W] | 22345606
PI 4,5-P2 phosphatase (1-18:1, 2-18:1), cell envelope | 1-phosphatidyl-1D-myo-inositol 4,5-bisphosphate (1-18:1, 2-18:1) + H2O => 2 H+ + 1-phosphatidyl-1D-myo-inositol 4-phosphate (1-18:1, 2-18:1) + phosphate | cell envelope | 3.1.3.-, 3.1.3.36 | INP51 [YIL002C] or INP52 [YNL106C] or INP53 [YOR109W] | 22345606
PI 4-P phosphatase (1-18:1, 2-18:1), cell envelope | 1-phosphatidyl-1D-myo-inositol 4-phosphate (1-18:1, 2-18:1) + H2O => 2 H+ + 1-phosphatidyl-1D-myo-inositol (1-18:1, 2-18:1) + phosphate | cell envelope | 3.1.3.-, 3.1.3.36 | INP52 [YNL106C] or INP53 [YOR109W] | 22345606
PI 3,5-P2 phosphatase (1-16:0, 2-16:1), cytoplasm | H2O + 1-phosphatidyl-1D-myo-inositol 3,5-bisphosphate (1-16:0, 2-16:1) => 2 H+ + phosphate + 1-phosphatidyl-1D-myo-inositol 3-phosphate (1-16:0, 2-16:1) | cytoplasm | 3.1.3.-, 3.1.3.36 | INP52 [YNL106C] or INP53 [YOR109W] | 22345606
PI 3-P phosphatase (1-16:0, 2-16:1), cytoplasm | H2O + 1-phosphatidyl-1D-myo-inositol 3-phosphate (1-16:0, 2-16:1) => 2 H+ + phosphate + 1-phosphatidyl-1D-myo-inositol (1-16:0, 2-16:1) | cytoplasm | 3.1.3.-, 3.1.3.36, 3.1.3.64 | YMR1 [YJR110W] or INP52 [YNL106C] or INP53 [YOR109W] | 22345606
PI 3,5-P2 phosphatase (1-16:1, 2-16:1), cytoplasm | H2O + 1-phosphatidyl-1D-myo-inositol 3,5-bisphosphate (1-16:1, 2-16:1) => 2 H+ + phosphate + 1-phosphatidyl-1D-myo-inositol 3-phosphate (1-16:1, 2-16:1) | cytoplasm | 3.1.3.-, 3.1.3.36 | INP52 [YNL106C] or INP53 [YOR109W] | 22345606
PI 3-P phosphatase (1-16:1, 2-16:1), cytoplasm | H2O + 1-phosphatidyl-1D-myo-inositol 3-phosphate (1-16:1, 2-16:1) => 2 H+ + phosphate + 1-phosphatidyl-1D-myo-inositol (1-16:1, 2-16:1) | cytoplasm | 3.1.3.-, 3.1.3.36, 3.1.3.64 | YMR1 [YJR110W] or INP52 [YNL106C] or INP53 [YOR109W] | 22345606
PI 3,5-P2 phosphatase (1-18:0, 2-16:1), cytoplasm | H2O + 1-phosphatidyl-1D-myo-inositol 3,5-bisphosphate (1-18:0, 2-16:1) => 2 H+ + phosphate + 1-phosphatidyl-1D-myo-inositol 3-phosphate (1-18:0, 2-16:1) | cytoplasm | 3.1.3.-, 3.1.3.36 | INP52 [YNL106C] or INP53 [YOR109W] | 22345606
PI 3-P phosphatase (1-18:0, 2-16:1), cytoplasm | H2O + 1-phosphatidyl-1D-myo-inositol 3-phosphate (1-18:0, 2-16:1) => 2 H+ + phosphate + 1-phosphatidyl-1D-myo-inositol (1-18:0, 2-16:1) | cytoplasm | 3.1.3.-, 3.1.3.36, 3.1.3.64 | YMR1 [YJR110W] or INP52 [YNL106C] or INP53 [YOR109W] | 22345606
PI 3,5-P2 phosphatase (1-18:1, 2-16:1), cytoplasm | H2O + 1-phosphatidyl-1D-myo-inositol 3,5-bisphosphate (1-18:1, 2-16:1) => 2 H+ + phosphate + 1-phosphatidyl-1D-myo-inositol 3-phosphate (1-18:1, 2-16:1) | cytoplasm | 3.1.3.-, 3.1.3.36 | INP52 [YNL106C] or INP53 [YOR109W] | 22345606
PI 3-P phosphatase (1-18:1, 2-16:1), cytoplasm | H2O + 1-phosphatidyl-1D-myo-inositol 3-phosphate (1-18:1, 2-16:1) => 2 H+ + phosphate + 1-phosphatidyl-1D-myo-inositol (1-18:1, 2-16:1) | cytoplasm | 3.1.3.-, 3.1.3.36, 3.1.3.64 | YMR1 [YJR110W] or INP52 [YNL106C] or INP53 [YOR109W] | 22345606
PI 3,5-P2 phosphatase (1-16:0, 2-18:1), cytoplasm | H2O + 1-phosphatidyl-1D-myo-inositol 3,5-bisphosphate (1-16:0, 2-18:1) => 2 H+ + phosphate + 1-phosphatidyl-1D-myo-inositol 3-phosphate (1-16:0, 2-18:1) | cytoplasm | 3.1.3.-, 3.1.3.36 | INP52 [YNL106C] or INP53 [YOR109W] | 22345606
PI 3-P phosphatase (1-16:0, 2-18:1), cytoplasm | H2O + 1-phosphatidyl-1D-myo-inositol 3-phosphate (1-16:0, 2-18:1) => 2 H+ + phosphate + 1-phosphatidyl-1D-myo-inositol (1-16:0, 2-18:1) | cytoplasm | 3.1.3.-, 3.1.3.36, 3.1.3.64 | YMR1 [YJR110W] or INP52 [YNL106C] or INP53 [YOR109W] | 22345606
PI 3,5-P2 phosphatase (1-16:1, 2-18:1), cytoplasm | H2O + 1-phosphatidyl-1D-myo-inositol 3,5-bisphosphate (1-16:1, 2-18:1) => 2 H+ + phosphate + 1-phosphatidyl-1D-myo-inositol 3-phosphate (1-16:1, 2-18:1) | cytoplasm | 3.1.3.-, 3.1.3.36 | INP52 [YNL106C] or INP53 [YOR109W] | 22345606
PI 3-P phosphatase (1-16:1, 2-18:1), cytoplasm | H2O + 1-phosphatidyl-1D-myo-inositol 3-phosphate (1-16:1, 2-18:1) => 2 H+ + phosphate + 1-phosphatidyl-1D-myo-inositol (1-16:1, 2-18:1) | cytoplasm | 3.1.3.-, 3.1.3.36, 3.1.3.64 | YMR1 [YJR110W] or INP52 [YNL106C] or INP53 [YOR109W] | 22345606
PI 3,5-P2 phosphatase (1-18:0, 2-18:1), cytoplasm | H2O + 1-phosphatidyl-1D-myo-inositol 3,5-bisphosphate (1-18:0, 2-18:1) => 2 H+ + phosphate + 1-phosphatidyl-1D-myo-inositol 3-phosphate (1-18:0, 2-18:1) | cytoplasm | 3.1.3.-, 3.1.3.36 | INP52 [YNL106C] or INP53 [YOR109W] | 22345606
PI 3-P phosphatase (1-18:0, 2-18:1), cytoplasm | H2O + 1-phosphatidyl-1D-myo-inositol 3-phosphate (1-18:0, 2-18:1) => 2 H+ + phosphate + 1-phosphatidyl-1D-myo-inositol (1-18:0, 2-18:1) | cytoplasm | 3.1.3.-, 3.1.3.36, 3.1.3.64 | YMR1 [YJR110W] or INP52 [YNL106C] or INP53 [YOR109W] | 22345606
PI 3,5-P2 phosphatase (1-18:1, 2-18:1), cytoplasm | H2O + 1-phosphatidyl-1D-myo-inositol 3,5-bisphosphate (1-18:1, 2-18:1) => 2 H+ + phosphate + 1-phosphatidyl-1D-myo-inositol 3-phosphate (1-18:1, 2-18:1) | cytoplasm | 3.1.3.-, 3.1.3.36 | INP52 [YNL106C] or INP53 [YOR109W] | 22345606
PI 3-P phosphatase (1-18:1, 2-18:1), cytoplasm | H2O + 1-phosphatidyl-1D-myo-inositol 3-phosphate (1-18:1, 2-18:1) => 2 H+ + phosphate + 1-phosphatidyl-1D-myo-inositol (1-18:1, 2-18:1) | cytoplasm | 3.1.3.-, 3.1.3.36, 3.1.3.64 | YMR1 [YJR110W] or INP52 [YNL106C] or INP53 [YOR109W] | 22345606
PI 4,5-P2 phosphatase (1-16:0, 2-16:1), cytoplasm | H2O + 1-phosphatidyl-1D-myo-inositol 4,5-bisphosphate (1-16:0, 2-16:1) => 2 H+ + phosphate + 1-phosphatidyl-1D-myo-inositol 4-phosphate (1-16:0, 2-16:1) | cytoplasm | 3.1.3.-, 3.1.3.36 | INP51 [YIL002C] or INP52 [YNL106C] or INP53 [YOR109W] | 22345606
PI 4-P phosphatase (1-16:0, 2-16:1), cytoplasm | H2O + 1-phosphatidyl-1D-myo-inositol 4-phosphate (1-16:0, 2-16:1) => 2 H+ + phosphate + 1-phosphatidyl-1D-myo-inositol (1-16:0, 2-16:1) | cytoplasm | 3.1.3.-, 3.1.3.36 | INP52 [YNL106C] or INP53 [YOR109W] | 22345606
PI 4,5-P2 phosphatase (1-16:1, 2-16:1), cytoplasm | H2O + 1-phosphatidyl-1D-myo-inositol 4,5-bisphosphate (1-16:1, 2-16:1) => 2 H+ + phosphate + 1-phosphatidyl-1D-myo-inositol 4-phosphate (1-16:1, 2-16:1) | cytoplasm | 3.1.3.-, 3.1.3.36 | INP51 [YIL002C] or INP52 [YNL106C] or INP53 [YOR109W] | 22345606
PI 4-P phosphatase (1-16:1, 2-16:1), cytoplasm | H2O + 1-phosphatidyl-1D-myo-inositol 4-phosphate (1-16:1, 2-16:1) => 2 H+ + phosphate + 1-phosphatidyl-1D-myo-inositol (1-16:1, 2-16:1) | cytoplasm | 3.1.3.-, 3.1.3.36 | INP52 [YNL106C] or INP53 [YOR109W] | 22345606
PI 4,5-P2 phosphatase (1-18:0, 2-16:1), cytoplasm | H2O + 1-phosphatidyl-1D-myo-inositol 4,5-bisphosphate (1-18:0, 2-16:1) => 2 H+ + phosphate + 1-phosphatidyl-1D-myo-inositol 4-phosphate (1-18:0, 2-16:1) | cytoplasm | 3.1.3.-, 3.1.3.36 | INP51 [YIL002C] or INP52 [YNL106C] or INP53 [YOR109W] | 22345606
PI 4-P phosphatase (1-18:0, 2-16:1), cytoplasm | H2O + 1-phosphatidyl-1D-myo-inositol 4-phosphate (1-18:0, 2-16:1) => 2 H+ + phosphate + 1-phosphatidyl-1D-myo-inositol (1-18:0, 2-16:1) | cytoplasm | 3.1.3.-, 3.1.3.36 | INP52 [YNL106C] or INP53 [YOR109W] | 22345606
PI 4,5-P2 phosphatase (1-18:1, 2-16:1), cytoplasm | H2O + 1-phosphatidyl-1D-myo-inositol 4,5-bisphosphate (1-18:1, 2-16:1) => 2 H+ + phosphate + 1-phosphatidyl-1D-myo-inositol 4-phosphate (1-18:1, 2-16:1) | cytoplasm | 3.1.3.-, 3.1.3.36 | INP51 [YIL002C] or INP52 [YNL106C] or INP53 [YOR109W] | 22345606
PI 4-P phosphatase (1-18:1, 2-16:1), cytoplasm | H2O + 1-phosphatidyl-1D-myo-inositol 4-phosphate (1-18:1, 2-16:1) => 2 H+ + phosphate + 1-phosphatidyl-1D-myo-inositol (1-18:1, 2-16:1) | cytoplasm | 3.1.3.-, 3.1.3.36 | INP52 [YNL106C] or INP53 [YOR109W] | 22345606
PI 4,5-P2 phosphatase (1-16:0, 2-18:1), cytoplasm | H2O + 1-phosphatidyl-1D-myo-inositol 4,5-bisphosphate (1-16:0, 2-18:1) => 2 H+ + phosphate + 1-phosphatidyl-1D-myo-inositol 4-phosphate (1-16:0, 2-18:1) | cytoplasm | 3.1.3.-, 3.1.3.36 | INP51 [YIL002C] or INP52 [YNL106C] or INP53 [YOR109W] | 22345606
PI 4-P phosphatase (1-16:0, 2-18:1), cytoplasm | H2O + 1-phosphatidyl-1D-myo-inositol 4-phosphate (1-16:0, 2-18:1) => 2 H+ + phosphate + 1-phosphatidyl-1D-myo-inositol (1-16:0, 2-18:1) | cytoplasm | 3.1.3.-, 3.1.3.36 | INP52 [YNL106C] or INP53 [YOR109W] | 22345606
PI 4,5-P2 phosphatase (1-16:1, 2-18:1), cytoplasm | H2O + 1-phosphatidyl-1D-myo-inositol 4,5-bisphosphate (1-16:1, 2-18:1) => 2 H+ + phosphate + 1-phosphatidyl-1D-myo-inositol 4-phosphate (1-16:1, 2-18:1) | cytoplasm | 3.1.3.-, 3.1.3.36 | INP51 [YIL002C] or INP52 [YNL106C] or INP53 [YOR109W] | 22345606
PI 4-P phosphatase (1-16:1, 2-18:1), cytoplasm | H2O + 1-phosphatidyl-1D-myo-inositol 4-phosphate (1-16:1, 2-18:1) => 2 H+ + phosphate + 1-phosphatidyl-1D-myo-inositol (1-16:1, 2-18:1) | cytoplasm | 3.1.3.-, 3.1.3.36 | INP52 [YNL106C] or INP53 [YOR109W] | 22345606
PI 4,5-P2 phosphatase (1-18:0, 2-18:1), cytoplasm | H2O + 1-phosphatidyl-1D-myo-inositol 4,5-bisphosphate (1-18:0, 2-18:1) => 2 H+ + phosphate + 1-phosphatidyl-1D-myo-inositol 4-phosphate (1-18:0, 2-18:1) | cytoplasm | 3.1.3.-, 3.1.3.36 | INP51 [YIL002C] or INP52 [YNL106C] or INP53 [YOR109W] | 22345606
PI 4-P phosphatase (1-18:0, 2-18:1), cytoplasm | H2O + 1-phosphatidyl-1D-myo-inositol 4-phosphate (1-18:0, 2-18:1) => 2 H+ + phosphate + 1-phosphatidyl-1D-myo-inositol (1-18:0, 2-18:1) | cytoplasm | 3.1.3.-, 3.1.3.36 | INP52 [YNL106C] or INP53 [YOR109W] | 22345606
PI 4,5-P2 phosphatase (1-18:1, 2-18:1), cytoplasm | H2O + 1-phosphatidyl-1D-myo-inositol 4,5-bisphosphate (1-18:1, 2-18:1) => 2 H+ + phosphate + 1-phosphatidyl-1D-myo-inositol 4-phosphate (1-18:1, 2-18:1) | cytoplasm | 3.1.3.-, 3.1.3.36 | INP51 [YIL002C] or INP52 [YNL106C] or INP53 [YOR109W] | 22345606
PI 4-P phosphatase (1-18:1, 2-18:1), cytoplasm | H2O + 1-phosphatidyl-1D-myo-inositol 4-phosphate (1-18:1, 2-18:1) => 2 H+ + phosphate + 1-phosphatidyl-1D-myo-inositol (1-18:1, 2-18:1) | cytoplasm | 3.1.3.-, 3.1.3.36 | INP52 [YNL106C] or INP53 [YOR109W] | 22345606

Subsystem: Inositol phosphate metabolism